Xylene degradation in Corynebacterium diphtheriae (strain HC02)
Subsystem of Path2Models BMID000000141571, a genome-scale metabolic model of Corynebacterium diphtheriae (strain HC02). It holds 3 reactions and 2 genes.
The model assigns no subsystems; reactions are grouped by the KEGG pathway of their KEGG reaction, so a group may be only a fragment of its pathway. Arrows are two-way because the pipeline did not curate directions.

1. acetaldehyde:NAD+ oxidoreductase (CoA-acetylating) (MNXR353_i), EC 1.2.1.10
   H(+) + NADH(2-) + acetyl-CoA(4-) <=> CoA + acetaldehyde + NAD(+)  (intracellular)
   Genes: MetaCyc_GI5N_2066_MONOMER or MetaCyc_GI5N_2258_MONOMER
   KEGG R00228

2. R05297 (MNXR55808_i), EC 4.2.1.132, 4.2.1.80
   2-Hydroxy-cis-hex-2,4-dienoate + H2O <=> 4-hydroxy-2-oxohexanoate  (intracellular)
   KEGG R05297, R05864

3. R05298 (MNXR2998_i), EC 4.1.3.-, 4.1.3.39
   pyruvate + propanal <=> 4-hydroxy-2-oxohexanoate  (intracellular)
   KEGG R05298